Cysteine and methionine metabolism - Pseudomonas chlororaphis PCL1606
KEGG pathway pcz00270
Organism: Pseudomonas chlororaphis PCL1606 (Prokaryotes > Bacteria > other Gammaproteobacteria > Pseudomonas)
Projected from a reference pathway through KEGG orthologs, so not all of it need apply to this organism.
Only part of this genome's gene assignments is listed here.
Class: Metabolism > Amino acid metabolism

Cysteine biosynthesis, serine => cysteine (module M00021, complete in this genome)
(1) L-Serine <=> O-Acetyl-L-serine. L-Serine + Acetyl-CoA <=> O-Acetyl-L-serine + CoA (R00586, EC 2.3.1.30). Catalysed by serine O-acetyltransferase: PCL1606_12940, PCL1606_58210.
(2) O-Acetyl-L-serine + Hydrogen sulfide => L-Cysteine. O-Acetyl-L-serine + Hydrogen sulfide <=> L-Cysteine + Acetate (R00897, EC 2.5.1.47). Catalysed by cysteine synthase: PCL1606_46080, PCL1606_47930.

Cysteine biosynthesis, homocysteine + serine => cysteine (module M00338, complete in this genome)
(1) L-Serine + L-Homocysteine => L-Cystathionine. L-Serine + L-Homocysteine <=> L-Cystathionine + H2O (R01290, EC 4.2.1.22). Catalysed by cystathionine beta-synthase: PCL1606_43650.
(2) L-Cystathionine <=> L-Cysteine. L-Cystathionine + H2O <=> L-Cysteine + Ammonia + 2-Oxobutanoate (R01001, EC 4.4.1.1). Catalysed by cystathionine gamma-lyase: PCL1606_43660.

Methionine biosynthesis, aspartate => homoserine => methionine (module M00017, partly present)
(1) L-Aspartate => 4-Phospho-L-aspartate. ATP + L-Aspartate <=> ADP + 4-Phospho-L-aspartate (R00480, EC 2.7.2.4). Catalysed by aspartate kinase: PCL1606_16770.
(2) 4-Phospho-L-aspartate => L-Aspartate 4-semialdehyde. L-Aspartate 4-semialdehyde + Orthophosphate + NADP+ <=> 4-Phospho-L-aspartate + NADPH + H+ (R02291, EC 1.2.1.11). Catalysed by aspartate-semialdehyde dehydrogenase: PCL1606_39860.
(3) L-Aspartate 4-semialdehyde <=> L-Homoserine. L-Homoserine + NAD+ <=> L-Aspartate 4-semialdehyde + NADH + H+ (R01773, EC 1.1.1.3). Catalysed by homoserine dehydrogenase: PCL1606_49970. Alternatively: L-Homoserine + NADP+ <=> L-Aspartate 4-semialdehyde + NADPH + H+ (R01775, EC 1.1.1.3). Catalysed by homoserine dehydrogenase: PCL1606_49970.
(4) L-Homoserine <=> O-Succinyl-L-homoserine. Succinyl-CoA + L-Homoserine <=> CoA + O-Succinyl-L-homoserine (R01777, EC 2.3.1.46). Catalysed by homoserine O-acetyltransferase/O-succinyltransferase: PCL1606_03690.
(5) O-Succinyl-L-homoserine => L-Cystathionine. Reaction R03260.
(6) From the product of step 3: L-Homoserine => O-Phospho-L-homoserine. Reaction R01771.
(7) O-Phospho-L-homoserine => L-Cystathionine. Reaction R13363.
(8) L-Cystathionine => L-Homocysteine. Reaction R01286.
(9) L-Homocysteine => L-Methionine. 5-Methyltetrahydrofolate + L-Homocysteine <=> Tetrahydrofolate + L-Methionine (R00946, EC 2.1.1.13). Catalysed by 5-methyltetrahydrofolate--homocysteine methyltransferase: PCL1606_24640. Alternatively: 5-Methyltetrahydropteroyltri-L-glutamate + L-Homocysteine <=> Tetrahydropteroyltri-L-glutamate + L-Methionine (R04405, EC 2.1.1.14). Catalysed by 5-methyltetrahydropteroyltriglutamate--homocysteine methyltransferase: PCL1606_13590.

Methionine degradation (module M00035, partly present)
(1) L-Methionine => S-Adenosyl-L-methionine. Orthophosphate + Diphosphate + S-Adenosyl-L-methionine <=> ATP + L-Methionine + H2O (R00177, EC 2.5.1.6). Catalysed by S-adenosylmethionine synthetase: PCL1606_04240.
(2) S-Adenosyl-L-methionine => S-Adenosyl-L-homocysteine. Reaction R04858.
(3) S-Adenosyl-L-homocysteine => L-Homocysteine. S-Adenosyl-L-homocysteine + H2O <=> Adenosine + L-Homocysteine (R00192, EC 3.13.2.1). Catalysed by adenosylhomocysteinase: PCL1606_04130.
(4) L-Serine + L-Homocysteine => L-Cystathionine. Reaction R01290 (PCL1606_43650), as in step 1 of module M00338.

Further reactions
* 5'-Methylthioadenosine => S-Methyl-5-thio-D-ribose 1-phosphate. 5'-Methylthioadenosine + Orthophosphate <=> Adenine + S-Methyl-5-thio-D-ribose 1-phosphate (R01402, EC 2.4.2.28). Catalysed by purine-nucleoside/S-methyl-5'-thioadenosine phosphorylase / adenosine deaminase: PCL1606_09550, PCL1606_10690.
* S-Methyl-5-thio-D-ribose 1-phosphate <=> S-Methyl-5-thio-D-ribulose 1-phosphate (R04420, EC 5.3.1.23). Catalysed by methylthioribose-1-phosphate isomerase: PCL1606_18580.
* 2-Hydroxy-3-keto-5-methylthiopentenyl-1-phosphate => 1,2-Dihydroxy-5-(methylthio)pent-1-en-3-one. 2-Hydroxy-3-keto-5-methylthiopentenyl-1-phosphate + H2O <=> 1,2-Dihydroxy-5-(methylthio)pent-1-en-3-one + Orthophosphate (R07394, EC 3.1.3.87). Catalysed by 2-hydroxy-3-keto-5-methylthiopentenyl-1-phosphate phosphatase: PCL1606_13670.
* 1,2-Dihydroxy-5-(methylthio)pent-1-en-3-one => 4-Methylthio-2-oxobutanoic acid. 1,2-Dihydroxy-5-(methylthio)pent-1-en-3-one + Oxygen <=> 4-Methylthio-2-oxobutanoic acid + Formate (R07364, EC 1.13.11.54). Catalysed by 1,2-dihydroxy-3-keto-5-methylthiopentene dioxygenase: PCL1606_18260.
* 4-Methylthio-2-oxobutanoic acid => L-Methionine. 4-Methylthio-2-oxobutanoic acid + L-Glutamate <=> L-Methionine + 2-Oxoglutarate (R07396, EC 2.6.1.57). Catalysed by aromatic-amino-acid transaminase: PCL1606_40050.
* 5'-Methylthioadenosine => 5'-S-Methyl-5'-thioinosine. 5'-Methylthioadenosine + H2O <=> 5'-S-Methyl-5'-thioinosine + Ammonia (R09660, EC 3.5.4.31). Catalysed by 5-methylthioadenosine/S-adenosylhomocysteine deaminase: PCL1606_18570.
* S-Adenosyl-L-methionine => N-Acyl-L-homoserine lactone + 5'-Methylthioadenosine. Acyl-[acyl-carrier protein] + S-Adenosyl-L-methionine <=> Acyl-carrier protein + 5'-Methylthioadenosine + N-Acyl-L-homoserine lactone (R08940, EC 2.3.1.184). Catalysed by acyl homoserine lactone synthase: PCL1606_35600; acyl homoserine lactone synthase: PCL1606_11640.
* 1,2-Dihydroxy-5-(methylthio)pent-1-en-3-one => 3-(Methylthio)propanoate. 1,2-Dihydroxy-5-(methylthio)pent-1-en-3-one + Oxygen <=> 3-(Methylthio)propanoate + Formate + CO (R07363, EC 1.13.11.53). Catalysed by 1,2-dihydroxy-3-keto-5-methylthiopentene dioxygenase: PCL1606_18260.
* S-Inosyl-L-homocysteine => S-Adenosyl-L-homocysteine. S-Adenosyl-L-homocysteine + H2O <=> S-Inosyl-L-homocysteine + Ammonia (R00193, EC 3.5.4.28). Catalysed by 5-methylthioadenosine/S-adenosylhomocysteine deaminase: PCL1606_18570.
* L-Homoserine => O-Acetyl-L-homoserine. Acetyl-CoA + L-Homoserine <=> CoA + O-Acetyl-L-homoserine (R01776, EC 2.3.1.31). Catalysed by homoserine O-acetyltransferase/O-succinyltransferase: PCL1606_03690.
* 2-Oxobutanoate <=> (S)-2-Aminobutanoate. (S)-2-Aminobutanoate + 2-Oxoglutarate <=> 2-Oxobutanoate + L-Glutamate (R10991, EC 2.6.1.42). Catalysed by branched-chain amino acid aminotransferase: PCL1606_36780.
* (S)-2-Aminobutanoate => gamma-L-Glutamyl-L-2-aminobutyrate. ATP + L-Glutamate + (S)-2-Aminobutanoate <=> ADP + Orthophosphate + gamma-L-Glutamyl-L-2-aminobutyrate (R10993, EC 6.3.2.2). Catalysed by glutamate---cysteine ligase: PCL1606_58020.
* L-Cysteine <=> Pyruvate. L-Cysteine + H2O <=> Hydrogen sulfide + Pyruvate + Ammonia (R00782, EC 4.4.1.1). Catalysed by cystathionine gamma-lyase: PCL1606_43660.
* 3-Sulfino-L-alanine => 3-Sulfinylpyruvate. 3-Sulfino-L-alanine + 2-Oxoglutarate <=> 3-Sulfinylpyruvate + L-Glutamate (R02619, EC 2.6.1.1). Catalysed by aspartate aminotransferase: PCL1606_44990.
* Mercaptopyruvate => Pyruvate. Mercaptopyruvate + Thioredoxin <=> Hydrogen sulfide + Pyruvate + Thioredoxin disulfide (R03105, EC 2.8.1.2). Catalysed by thiosulfate/3-mercaptopyruvate sulfurtransferase: PCL1606_03470, PCL1606_30080, PCL1606_55370.
* L-Cysteine <=> Mercaptopyruvate. L-Cysteine + 2-Oxoglutarate <=> Mercaptopyruvate + Glutamate (R00896, EC 2.6.1.1). Catalysed by aspartate aminotransferase: PCL1606_44990.
* L-Cysteate <=> 3-Sulfopyruvate. L-Cysteate + 2-Oxoglutarate <=> 3-Sulfopyruvate + L-Glutamate (R02433, EC 2.6.1.1). Catalysed by aspartate aminotransferase: PCL1606_44990.
* L-Cysteine <=> D-Cysteine (R00903, EC 5.1.1.10). Catalysed by amino-acid racemase: PCL1606_32690.
* D-Cysteine => Pyruvate. D-Cysteine + H2O <=> Hydrogen sulfide + Ammonia + Pyruvate (R01874, EC 4.4.1.15). Catalysed by D-cysteine desulfhydrase: PCL1606_58220.
* L-Cystine => Thiocysteine. L-Cystine + H2O <=> Pyruvate + Ammonia + Thiocysteine (R02408, EC 4.4.1.1). Catalysed by cystathionine gamma-lyase: PCL1606_43660.
* L-Serine => Dehydroalanine. L-Serine <=> Dehydroalanine + H2O (R00590, EC 4.3.1.17). Catalysed by L-serine dehydratase: PCL1606_04530, PCL1606_15370, PCL1606_51120; L-serine/L-threonine ammonia-lyase: PCL1606_34050.
* O-Phospho-L-serine <=> 3-Phosphonooxypyruvate. O-Phospho-L-serine + 2-Oxoglutarate <=> 3-Phosphonooxypyruvate + L-Glutamate (R04173, EC 2.6.1.52). Catalysed by phosphoserine aminotransferase: PCL1606_18600.
* 3-Phosphonooxypyruvate <=> 3-Phospho-D-glycerate. 3-Phospho-D-glycerate + NAD+ <=> 3-Phosphonooxypyruvate + NADH + H+ (R01513, EC 1.1.1.95). Catalysed by D-3-phosphoglycerate dehydrogenase / 2-oxoglutarate reductase: PCL1606_03040.
* O-Phospho-L-serine => L-Cysteine. O-Phospho-L-serine + Hydrogen sulfide <=> L-Cysteine + Orthophosphate (R07274, EC 2.5.1.47). Catalysed by cysteine synthase: PCL1606_46080, PCL1606_47930.
* 1-Aminocyclopropane-1-carboxylate => 2-Oxobutanoate. 1-Aminocyclopropane-1-carboxylate + H2O <=> 2-Oxobutanoate + Ammonia (R00997, EC 3.5.99.7). Catalysed by 1-aminocyclopropane-1-carboxylate deaminase: PCL1606_22800.
* O-Acetyl-L-serine => S-Sulfo-L-cysteine. O-Acetyl-L-serine + Thiosulfate <=> S-Sulfo-L-cysteine + Acetate (R03132, EC 2.5.1.144). Catalysed by S-sulfo-L-cysteine synthase (O-acetyl-L-serine-dependent): PCL1606_17330.
* L-Methionine S-oxide => L-Methionine. L-Methionine + Thioredoxin disulfide + H2O <=> L-Methionine S-oxide + Thioredoxin (R02025, EC 1.8.4.14). Catalysed by L-methionine (R)-S-oxide reductase: PCL1606_19350.

Modules complete in this genome
* Cysteine biosynthesis, serine => cysteine (M00021)
* Cysteine biosynthesis, homocysteine + serine => cysteine (M00338)
